Tyrosine metabolism in Rhodococcus erythropolis PR4
Subsystem of AGORA2 Rhodococcus erythropolis PR4, a genome-scale metabolic model of Rhodococcus erythropolis PR4, version 2.01. It holds 12 reactions and 36 genes.

- 3,4-Dihydroxymandelaldehyde + proton + Nicotinamide adenine dinucleotide - reduced <=> 3,4-Dihydroxyphenylethyleneglycol + Nicotinamide adenine dinucleotide in the cytosol. 3, 4-Dihydroxyphenylethyleneglycol:NAD+ Oxidoreductase (EC 1.1.1.1), encoded by g.461.peg.3096 or g.461.peg.1195 or g.461.peg.3933 or g.461.peg.3583 or g.461.peg.4600 or g.461.peg.3769 or g.461.peg.1157 or g.461.peg.1370 or g.461.peg.5010 or g.461.peg.2227 or g.461.peg.1600 or g.461.peg.668 or g.461.peg.71 or g.461.peg.2266 or g.461.peg.5225 or g.461.peg.1231 or g.461.peg.1154.
- 3-Hydroxyphenylacetate + proton + Nicotinamide adenine dinucleotide - reduced + O2 => (3,4-dihydroxyphenyl)acetate + Water + Nicotinamide adenine dinucleotide in the cytosol. 3-Hydroxyphenylacetate,NADH:oxygen oxidoreductase (3-hydroxylating) (EC 1.14.13.3), encoded by g.461.peg.5329.
- 4-hydroxyphenylacetate + proton + Nicotinamide adenine dinucleotide - reduced + O2 => (3,4-dihydroxyphenyl)acetate + Water + Nicotinamide adenine dinucleotide in the cytosol. 4-hydroxyphenylacetate,nadh[c]:oxygen oxidoreductase (3-hydroxylating) (EC 1.14.13.3), encoded by g.461.peg.5329.
- 5-Carboxy-2-oxohept-3-enedioate + proton => 2-Hydroxyhepta-2-4-dienedioate + Carbon dioxide in the cytosol. 5 carboxy 2 oxohept 3 enedioate decarboxylation (EC 4.1.1.68), encoded by g.461.peg.2659 or g.461.peg.4511.
- 2-Hydroxyhepta-2-4-dienedioate <=> 2-Oxohept-3-ene-1,7-dioate in the cytosol. 2-hydroxyhepta-2,4-diene-1,7-dioate isomerase (EC 4.1.1.68), encoded by g.461.peg.2659.
- 2-Oxohept-3-ene-1,7-dioate + Water => 2,4-Dihydroxyhept-2-enedioate in the cytosol. 2-oxo-hept-3-ene-1,7-dioate hydratase (EC 4.2.1.-), encoded by g.461.peg.412.
- L-Arogenate + Nicotinamide adenine dinucleotide <=> Carbon dioxide + Nicotinamide adenine dinucleotide - reduced + L-tyrosine in the cytosol. Arogenate dehydrogenase (NAD+) (EC 1.3.1.43), encoded by 234621.6.764_22.peg.
- L-Arogenate + Nicotinamide adenine dinucleotide phosphate <=> Carbon dioxide + Nicotinamide adenine dinucleotide phosphate - reduced + L-tyrosine in the cytosol. Arogenate dehydrogenase (NADP+) (EC 1.3.1.78), encoded by g.461.peg.6015.
- 2-Oxoglutarate + L-tyrosine <=> 3-(4-hydroxyphenyl)pyruvate + L-glutamate in the cytosol. Tyrosine Transaminase (EC 2.6.1.1, 2.6.1.5, 2.6.1.57, 2.6.1.9), encoded by 234621.6.1507_21.peg or 234621.6.1509_21.peg or 234621.6.1907_21.peg or 234621.6.2581_21.peg or 234621.6.3963_20.peg or 234621.6.5690_17.peg or 234621.6.742_21.peg or 234621.6.748_17.peg or 234621.6.974_21.peg.
- 3-(4-hydroxyphenyl)pyruvate + O2 => Carbon dioxide + homogentisate in the cytosol. 4-Hydroxyphenylpyruvate:Oxygen Oxidoreductase (EC 1.13.11.27), encoded by (g.461.peg.5371 or g.461.peg.3412) or (g.461.peg.3412 or g.461.peg.5371).
- homogentisate + O2 => 4-maleylacetoacetate + proton in the cytosol. Homogentisate:Oxygen 1, 2-Oxidoreductase (Decyclizing) (EC 1.13.11.5), encoded by g.461.peg.4234.
- Oxidized ferredoxin + Water + methylammonium => formaldehyde + Reduced ferredoxin + Ammonium in the cytosol. Methylamine:(acceptor) oxidoreductase (deaminating), encoded by g.461.peg.5608.

Genes: g.461.peg.3096, g.461.peg.1195, g.461.peg.3933, g.461.peg.3583, g.461.peg.4600, g.461.peg.3769, g.461.peg.1157, g.461.peg.1370, g.461.peg.5010, g.461.peg.2227, g.461.peg.1600, g.461.peg.668, g.461.peg.71, g.461.peg.2266, g.461.peg.5225, g.461.peg.1231, g.461.peg.1154, g.461.peg.5371, g.461.peg.3412, g.461.peg.5329, g.461.peg.2659, g.461.peg.4511, g.461.peg.4234, 234621.6.764_22.peg, g.461.peg.6015, g.461.peg.5608, g.461.peg.412, 234621.6.1507_21.peg, 234621.6.1509_21.peg, 234621.6.1907_21.peg, 234621.6.2581_21.peg, 234621.6.3963_20.peg, 234621.6.5690_17.peg, 234621.6.742_21.peg, 234621.6.748_17.peg, 234621.6.974_21.peg